AGORA2 Salmonella enterica subsp enterica serovar Agona str 66 F 99: genome-scale metabolic model of Salmonella enterica subsp enterica serovar Agona str 66 F 99 (version 2.01)
AGORA2 reconstructs the metabolism of human-associated microbes: drafts from KBase/ModelSEED refined with the DEMETER pipeline (Heinken et al. 2023, PMID 36658342).

The model has 2348 reactions, 2124 metabolites and 1427 genes. Metabolites by compartment: cytosol 1708, extracellular space 208, periplasm 208.

Subsystems (reactions, genes):
- Transport, periplasmatic: 434, 0
- Exchange/demand reaction: 226, 113
- Glycerophospholipid metabolism: 206, 67
- Fatty acid synthesis: 131, 11
- Nucleotide interconversion: 84, 68
- Xenobiotics metabolism: 45, 41
- Arginine and proline metabolism: 44, 68
- Cell wall biosynthesis: 38, 40
- Glycolysis/gluconeogenesis: 36, 62
- Vitamin B12 metabolism: 36, 30
- Valine, leucine, and isoleucine metabolism: 35, 39
- Pyruvate metabolism: 33, 64
- Reactions with no subsystem: 32, 21
- Pentose phosphate pathway: 30, 54
- Lipopolysaccharide biosynthesis: 30, 32
- Methionine and cysteine metabolism: 29, 36
- Fructose and mannose metabolism: 29, 60
- Pentose and glucuronate interconversions: 28, 51
- Folate metabolism: 28, 29
- Ubiquinone and other terpenoid-quinone biosynthesis: 24, 18
- Starch and sucrose metabolism: 24, 27
- Citric acid cycle: 23, 40
- Pyrimidine synthesis: 23, 21
- Lysine metabolism: 22, 24
- NAD metabolism: 22, 31
- Fatty acid oxidation: 21, 19
- Flavonoid, isoflavonoid, and polyphenol metabolism: 21, 20
- Glycine, serine, alanine, and threonine metabolism: 21, 36
- Tyrosine metabolism: 20, 29
- Aminosugar metabolism: 20, 29
- Biotin metabolism: 19, 13
- Histidine metabolism: 19, 27
- Terpenoid backbone biosynthesis: 19, 18
- Phenylalanine metabolism: 19, 28
- Peptide metabolism: 18, 9
- Inositol phosphate metabolism: 17, 21
- Purine catabolism: 17, 23
- Miscellaneous: 17, 28
- Propanoate metabolism: 16, 35
- Pyrimidine catabolism: 16, 21
- Tryptophan metabolism: 16, 26
- Vitamin B6 metabolism: 15, 23
- Vitamin B2 metabolism: 15, 18
- Thiamine metabolism: 15, 23
- CoA synthesis: 13, 12
- Glyoxylate and dicarboxylate metabolism: 13, 36
- Glutathione metabolism: 13, 24
- Purine synthesis: 13, 13
- Glutamate metabolism: 12, 19
- Sulfur metabolism: 12, 19
- Alanine and aspartate metabolism: 12, 18
- Drug metabolism: 11, 2
- Sphingolipid metabolism: 10, 7
- Galactose metabolism: 10, 21
- Ascorbate and aldarate metabolism: 9, 16
- Butanoate metabolism: 9, 10
- Aminobenzoate degradation: 9, 11
- Heme synthesis: 9, 11
- Beta-alanine metabolism: 8, 18
- Urea cycle: 8, 20
- N-glycan degradation: 8, 9
- Others: 7, 10
- Plant polysaccharide degradation: 6, 4
- Nucleotide sugar metabolism: 6, 14
- Unassigned: 6, 14
- Methane metabolism: 5, 6
- Cholesterol metabolism: 5, 6
- O-glycan degradation: 5, 4
- Nucleotide salvage pathway: 4, 6
- Phenylpropanoid biosynthesis: 4, 2
- Steroid metabolism: 4, 6
- Squalene and cholesterol synthesis: 4, 8
- Geraniol degradation: 4, 9
- Nitrogen metabolism: 4, 4
- Vitamin A metabolism: 4, 8
- Zeatin biosynthesis: 3, 3
- Fluorobenzoate degradation: 3, 1
- Tetrahydrobiopterin metabolism: 3, 2
- Primary amine metabolism: 3, 3
- Bile acid metabolism: 3, 2
- Fatty acid biosynthesis: 3, 2
- Taurine and hypotaurine metabolism: 3, 7
- Selenoamino acid metabolism: 3, 4
- ROS detoxification: 3, 9
- Toluene degradation: 2, 3
- Atrazine degradation: 2, 2
- Benzoate degradation: 2, 3
- Oxidative phosphorylation: 2, 4
- Biosynthesis of siderophore group nonribosomal peptides: 2, 3
- Nicotine degradation: 2, 3
- tRNA Charging: 2, 3
- Xylene degradation: 2, 2
- Histone phosphorylation: 2, 5
- Limonene and pinene degradation: 2, 3
- Naphthalene degradation: 2, 2
- CoA catabolism: 2, 3
- Carbon fixation pathways in prokaryotes: 1, 4
- alpha-Linolenic acid metabolism: 1, 1
- Glycine, serine and threonine metabolism: 1, 1
- Phosphonate and phosphinate metabolism: 1, 1
- Transport, extracellular: 1, 0
- C5-branched dibasic acid metabolism: 1, 2
- Inorganic ion metabolism: 1, 1
- Arachidonic acid metabolism: 1, 2
- D-Arginine and D-ornithine metabolism: 1, 2
- Oxalate metabolism: 1, 2
- Cyanoamino acid metabolism: 1, 3
- Aminophosphonate metabolism: 1, 2
- Lipoate metabolism: 1, 2
- Phosphatidylinositol phosphate metabolism: 1, 1
- Carbon fixation in photosynthetic organisms: 1, 1
- Isoquinoline alkaloid biosynthesis: 1, 1
- Bile acid synthesis: 1, 5